Androgen metabolism in Homo sapiens
Subsystem of blankName (saracardoso/Metabolic_Models), a genome-scale metabolic model of Homo sapiens. It holds 29 reactions and 23 genes.

1. MAR01945, EC 1.14.99.9
   H+ + NADPH + O2 + pregnenolone → 17alpha-hydroxypregnenolone + H2O + NADP+  (endoplasmic reticulum)
   Genes: CYP17A1 Closed in the default model.

2. MAR01960, EC 1.14.99.-
   17alpha-hydroxypregnenolone + NADPH + O2 → acetate + dehydroepiandrosterone + H2O + NADP+  (endoplasmic reticulum)
   Genes: CYP17A1 or BCO2
   Evidence: PMID 7578007, 10049998, 7578007, 10049998 Closed in the default model.

3. MAR01968, EC 1.1.1.145
   dehydroepiandrosterone + NAD+ → 5-androstene-3,17-dione + H+ + NADH  (endoplasmic reticulum)
   Genes: HSD3B1 or HSD3B2 Closed in the default model.

4. MAR01971, EC 5.3.3.1
   5-androstene-3,17-dione + H+ + NAD+ → 4-androstene-3,17-dione + NADH  (endoplasmic reticulum)
   Genes: HSD3B1 or HSD3B2
   Evidence: PMID 2243100, 9536209 Closed in the default model.

5. MAR01974, EC 1.1.1.62, 1.1.1.64
   4-androstene-3,17-dione + H+ + NADPH → NADP+ + testosterone  (endoplasmic reticulum)
   Genes: HSD17B6 or HSD17B2 or HSD17B1 or HSD17B3 or HSD17B7 or HSD17B12 or AKR1C3 or HSD17B11 or HSD17B8
   Evidence: PMID 10049998 Closed in the default model.

6. MAR01977, EC 1.3.1.22
   H+ + NADPH + testosterone → 5-alpha-dihydrotestosterone + NADP+  (endoplasmic reticulum)
   Genes: SRD5A3 or SRD5A1 or SRD5A2
   Evidence: PMID 2339109, 1944596, 9208814, 17986282, 9536209 Closed in the default model.

7. MAR02015, EC 1.3.1.22
   4-androstene-3,17-dione + H+ + NADPH ⇌ 5alpha-androstane-3,17-dione + NADP+  (endoplasmic reticulum)
   Genes: SRD5A3 or SRD5A1 or SRD5A2

8. MAR02017, EC 1.1.1.209, 1.1.1.213, 1.1.1.50
   5alpha-androstane-3,17-dione + H+ + NADH → androsterone + NAD+  (endoplasmic reticulum)
   Genes: AKR1C2 or AKR1C1 or AKR1C3 or AKR1C4 Closed in the default model.

9. MAR02019, EC 1.1.1.209, 1.1.1.213, 1.1.1.50
   5alpha-androstane-3,17-dione + H+ + NADPH → androsterone + NADP+  (endoplasmic reticulum)
   Genes: AKR1C2 or AKR1C1 or AKR1C3 or AKR1C4

10. MAR02020, EC 3.1.6.2
   androsterone sulfate + H2O ⇌ androsterone + H+ + sulfate  (cytosol)
   Genes: STS
   Evidence: PMID 2969800

11. MAR02025, EC 3.1.6.2
   5-alpha-dihydrotestosterone + H+ + sulfate ⇌ 5alpha-dihydrotestosterone-sulfate + H2O  (cytosol)
   Genes: STS
   Evidence: PMID 11886493

12. MAR01944, EC 1.14.99.9
   H+ + NADPH + O2 + pregnenolone → 17alpha-hydroxypregnenolone + H2O + NADP+  (cytosol)
   Genes: CYP17A1
   Evidence: PMID 10406467

13. MAR01958, EC 4.1.2.30
   17alpha-hydroxypregnenolone + 2 H+ + 2 NADPH + O2 → acetaldehyde + dehydroepiandrosterone + 2 H2O + 2 NADP+  (cytosol)
   Genes: CYP17A1
   Evidence: PMID 10406467, 9536209

14. MAR01967, EC 1.1.1.145
   dehydroepiandrosterone + NAD+ → 5-androstene-3,17-dione + H+ + NADH  (cytosol)
   Genes: HSD3B1 or HSD3B2 Closed in the default model.

15. MAR01970, EC 5.3.3.1
   5-androstene-3,17-dione + H+ + NAD+ → 4-androstene-3,17-dione + NADH  (cytosol)
   Genes: HSD3B1 or HSD3B2
   Evidence: PMID 2243100, 9536209 Closed in the default model.

16. MAR01973, EC 1.1.1.62, 1.1.1.64
   4-androstene-3,17-dione + H+ + NADPH → NADP+ + testosterone  (cytosol)
   Genes: HSD17B6 or HSD17B2 or HSD17B1 or HSD17B3 or HSD17B7 or HSD17B12 or AKR1C3 or HSD17B11 or HSD17B8
   Evidence: PMID 2197970, 8547185, 8075637, 9536209, 10049998

17. MAR01976, EC 1.3.1.22
   H+ + NADPH + testosterone → 5-alpha-dihydrotestosterone + NADP+  (cytosol)
   Genes: SRD5A3 or SRD5A1 or SRD5A2
   Evidence: PMID 2339109, 1944596, 9208814, 17986282, 9536209 Closed in the default model.

18. MAR01978, EC 1.1.1.50
   5-alpha-dihydrotestosterone + H+ + NADPH ⇌ 5alpha-androstane-3alpha,17beta-diol + NADP+  (cytosol)
   Genes: AKR1C4
   Evidence: PMID 11134149, 10487690

19. MAR02014, EC 1.3.1.3, 1.3.99.6
   4-androstene-3,17-dione + H+ + NADPH ⇌ 5alpha-androstane-3,17-dione + NADP+  (cytosol)
   Genes: AKR1D1

20. MAR02016, EC 1.1.1.209, 1.1.1.213, 1.1.1.50
   5alpha-androstane-3,17-dione + H+ + NADH → androsterone + NAD+  (cytosol)
   Genes: AKR1C2 or AKR1C1 or AKR1C3 or AKR1C4

21. MAR02018, EC 1.1.1.209, 1.1.1.213, 1.1.1.50
   5alpha-androstane-3,17-dione + H+ + NADPH → androsterone + NADP+  (cytosol)
   Genes: AKR1C2 or AKR1C1 or AKR1C3 or AKR1C4 Closed in the default model.

22. MAR01969, EC 2.8.2.4
   dehydroepiandrosterone + PAPS → dehydroepiandrosterone sulfate + H+ + PAP  (cytosol)
   Genes: SULT1E1
   Evidence: PMID 7589785, 10049998

23. MAR01959, EC 1.14.99.-
   17alpha-hydroxypregnenolone + NADPH + O2 → acetate + dehydroepiandrosterone + H2O + NADP+  (cytosol)
   Genes: CYP17A1 or BCO2
   Evidence: PMID 7578007, 10049998, 7578007, 10049998 Closed in the default model.

24. MAR01962, EC 2.8.2.2
   17alpha-hydroxypregnenolone + PAPS → 17alpha-hydroxypregnenolone sulfate + H+ + PAP  (cytosol)
   Genes: SULT2B1
   Evidence: PMID 1606923, 10049998

25. MAR01963, EC 3.1.6.2
   17alpha-hydroxypregnenolone sulfate + H2O → 17alpha-hydroxypregnenolone + H+ + sulfate  (cytosol)
   Genes: STS
   Evidence: PMID 1606923, 10049998 Closed in the default model.

26. MAR01982, EC 1.1.1.145
   17alpha-hydroxypregnenolone + NAD+ → H+ + NADH + pregn-5-ene-3,20-dione-17-ol  (cytosol)
   Genes: HSD3B1 or HSD3B2
   Evidence: PMID 2243100, 2770297, 1944309, 12832414 Closed in the default model.

27. MAR01983, EC 5.3.3.1
   pregn-5-ene-3,20-dione-17-ol → 17alpha-hydroxyprogesterone  (cytosol)
   Genes: HSD3B1 or HSD3B2
   Evidence: PMID 2243100 Closed in the default model.

28. MAR01952, EC 2.8.2.2
   PAPS + pregnenolone → H+ + PAP + pregnenolone sulfate  (cytosol)
   Genes: SULT2B1

29. MAR01953, EC 3.1.6.2
   H2O + pregnenolone sulfate → H+ + pregnenolone + sulfate  (cytosol)
   Genes: STS
   Evidence: PMID 10049998, 1606923 Closed in the default model.

Genes: CYP17A1, SULT2B1, STS, BCO2, HSD3B1, HSD3B2, SULT1E1, HSD17B6, HSD17B2, HSD17B1, HSD17B3, HSD17B7, HSD17B12, AKR1C3, HSD17B11, HSD17B8, SRD5A3, SRD5A1, SRD5A2, AKR1C4, AKR1D1, AKR1C2, AKR1C1